# Viral life cycle - HIV-1 - Corynebacterium pseudotuberculosis FRC41
KEGG pathway cpu03250
Organism: Corynebacterium pseudotuberculosis FRC41 (Prokaryotes > Bacteria > Actinomycetota > Corynebacterium)
Derived from the reference map by orthology, which does not show that the pathway is active here.
Class: Genetic Information Processing > Information processing in viruses

Genes:
- CPFRC_00110: peptidylprolyl isomerase [K03767; EC 5.2.1.8]
